A KEGG organism pathway
Organism: Actinoplanes sp. N902-109 (Prokaryotes > Bacteria > Actinomycetota > Actinoplanes)
Genes are placed on KEGG's reference pathway by orthology. The organism may not use every step.

Reactions:
  L-Methionine => S-Adenosyl-L-methionine. Orthophosphate + Diphosphate + S-Adenosyl-L-methionine <=> ATP + L-Methionine + H2O (R00177, EC 2.5.1.6). Catalysed by S-adenosylmethionine synthetase: metK (L083_1822), L083_3032, L083_7151, L083_5920.
  cis-beta-D-Glucosyl-2-hydroxycinnamate => cis-2-Hydroxycinnamate. cis-beta-D-Glucosyl-2-hydroxycinnamate + H2O <=> cis-2-Hydroxycinnamate + D-Glucose (R04998, EC 3.2.1.21). Catalysed by beta-glucosidase: L083_4111, bglX (L083_2146), L083_3243, L083_2625, bglK (L083_0732), L083_2754, L083_1586, L083_5876, L083_4236; beta-glucosidase: L083_6233, bgl (L083_7736), L083_5583.

This pathway is Biosynthesis of various plant secondary metabolites - Actinoplanes sp. N902-109.
KEGG pathway actn00999
Class: Metabolism > Biosynthesis of other secondary metabolites
